P3_A3 (Mvgnu/glyclact): Methionine Metabolism
Organism: an organism or community that the file does not name
17 reactions and 21 genes.
The model file names no subsystems; reactions are grouped by the subsystem or pathway that their identifiers have in BiGG, VMH, KEGG or MetaCyc, so a group may be only a fragment of its pathway.

1. Homoserine O trans acetylase, EC 2.3.1.31
   Acetyl-CoA + L-Homoserine -> O Acetyl L homoserine + CoA  (cytosol)
   Genes: AGLDBDBL_01438 or AGLDBDBL_02197

2. O acetylhomoserine  thiol  lyase, EC 2.5.1.49
   O Acetyl L homoserine + Hydrogen sulfide -> Acetate + H+ + L-Homocysteine  (cytosol)
   Genes: AGLDBDBL_02197

3. Cystathionine beta synthase, EC 4.2.1.22
   L-Homocysteine + L-Serine -> L-Cystathionine + H2O  (cytosol)
   Genes: AGLDBDBL_00921

4. Cystathionine b-lyase, EC 4.4.1.8
   L-Cystathionine + H2O -> L-Homocysteine + Ammonium + Pyruvate  (cytosol)
   Genes: AGLDBDBL_00601 or AGLDBDBL_01619 or AGLDBDBL_01671

5. Homocysteine S-methyltransferase, EC 2.1.1.10
   S-Adenosyl-L-methionine + L-Homocysteine -> S-Adenosyl-L-homocysteine + H+ + L-Methionine  (cytosol)
   Genes: AGLDBDBL_00796 or AGLDBDBL_01939

6. S-adenosylhomocysteine nucleosidase, EC 3.2.2.9
   S-Adenosyl-L-homocysteine + H2O -> Adenine + S-Ribosyl-L-homocysteine  (cytosol)
   Genes: AGLDBDBL_01056

7. S-ribosylhomocysteine cleavage enzyme, EC 4.4.1.21
   S-Ribosyl-L-homocysteine -> 4,5-dihydroxy-2,3-pentanedione + L-Homocysteine  (cytosol)
   Genes: AGLDBDBL_00392

8. Homocysteine Methyltransferase, EC 2.1.1.10
   L-Homocysteine + S-Methyl-L-methionine -> H+ + 2 L-Methionine  (cytosol)
   Genes: AGLDBDBL_01939

9. Methionine adenosyltransferase, EC 2.5.1.6
   ATP + H2O + L-Methionine -> S-Adenosyl-L-methionine + Phosphate + Diphosphate  (cytosol)
   Genes: AGLDBDBL_01723

10. Cytosine 5 methyltransferase, EC 2.1.1.37
   S-Adenosyl-L-methionine + Cytosine <-> 5-Methylcytosine + S-Adenosyl-L-homocysteine + H+  (cytosol)
   Genes: AGLDBDBL_00734 or AGLDBDBL_02603

11. Methionine g lyase, EC 4.4.1.11
   H2O + L-Methionine -> 2-Oxobutanoate + Methanethiol + Ammonium  (cytosol)
   Genes: AGLDBDBL_02108

12. Methionine synthase, EC 2.1.1.13
   5-Methyltetrahydrofolate + L-Homocysteine -> H+ + L-Methionine + 5,6,7,8-Tetrahydrofolate  (cytosol)
   Genes: AGLDBDBL_00591 or (AGLDBDBL_01620 and AGLDBDBL_01621)

13. 5 methyltetrahydropteroyltriglutamate homocysteine S methyltransferase, EC 2.1.1.14
   L-Homocysteine + 5 Methyltetrahydropteroyltri L glutamate C25H36N8O12 -> Tetrahydropteroyltri L glutamate C24H34N8O12 + L-Methionine  (cytosol)
   Genes: AGLDBDBL_00591 or AGLDBDBL_01621

14. O-succinylhomoserine lyase (H2S), EC 2.5.1.-, 2.5.1.48
   Hydrogen sulfide + O-Succinyl-L-homoserine <-> H+ + L-Homocysteine + Succinate  (cytosol)
   Genes: AGLDBDBL_02197

15. L-methionine-S-oxide reductase, EC 1.8.4.13, 1.8.4.14
   L-Methionine Sulfoxide + Reduced thioredoxin -> H2O + L-Methionine + Oxidized thioredoxin  (cytosol)
   Genes: AGLDBDBL_01822 or AGLDBDBL_01919 or AGLDBDBL_02268 or AGLDBDBL_02654

16. L-methionine-R-sulfoxide reductase, EC 1.8.4.14
   L-methionine-R-sulfoxide + Reduced thioredoxin -> H2O + L-Methionine + Oxidized thioredoxin  (cytosol)
   Genes: AGLDBDBL_01919

17. O-succinylhomoserine lyase (L-cysteine), EC 2.5.1.48
   L-Cysteine + O-Succinyl-L-homoserine -> L-Cystathionine + H+ + Succinate  (cytosol)
   Genes: AGLDBDBL_02197

Genes: AGLDBDBL_01056, AGLDBDBL_02197, AGLDBDBL_00601, AGLDBDBL_01619, AGLDBDBL_01671, AGLDBDBL_00921, AGLDBDBL_00734, AGLDBDBL_02603, AGLDBDBL_00796, AGLDBDBL_01939, AGLDBDBL_01438, AGLDBDBL_01723, AGLDBDBL_02108, AGLDBDBL_00591, AGLDBDBL_01620, AGLDBDBL_01621, AGLDBDBL_01822, AGLDBDBL_01919, AGLDBDBL_02268, AGLDBDBL_02654, AGLDBDBL_00392